One subsystem of A_ferroxidans_model (morganerobert/MEMOTE-scores-Microbacterium-sp.CGR1-Acidithiobacillus-ferroxidans), a genome-scale metabolic model of an organism or community that the file does not name: 4 reactions.
The model file names no subsystems; reactions are grouped by the subsystem or pathway that their identifiers have in BiGG, VMH, KEGG or MetaCyc, so a group may be only a fragment of its pathway.

reaction | equation | compartment | EC | gene rule | PMID
Acetyl-CoA carboxylase | ATP + Acetyl-CoA + HCO3 <=> H+ + Orthophosphate + ADP + Malonyl-CoA | cytoplasm | 6.4.1.2 | - | -
Malonyl-CoA-ACP transacylase | Malonyl-CoA + ACP <=> CoA + Malonyl-ACP | cytoplasm | 2.3.1.-, 2.3.1.0, 2.3.1.39 | - | -
Malonyl-ACP decarboxylase | H+ + Malonyl-ACP => CO2 + Acetyl-ACP | cytoplasm | 2.3.1, 4.1.1.87 | - | -
Acetyl-CoA ACP transacylase | Acetyl-CoA + ACP <=> CoA + Acetyl-ACP | cytoplasm | 2.3.1.-, 2.3.1.179, 2.3.1.180 | - | -

Subsystem: Membrane Lipid Metabolism